A KEGG organism pathway
Organism: Eubacterium siraeum 70/3 (Prokaryotes > Bacteria > Clostridia > unclassified Oscillospiraceae)
Derived from the reference map by orthology, which does not show that the pathway is active here.

Reactions
  trans-3-Chloro-2-propene-1-ol => trans-3-Chloroallyl aldehyde. trans-3-Chloro-2-propene-1-ol + NAD+ <=> trans-3-Chloroallyl aldehyde + NADH + H+ (R05233, EC 1.1.1.1). Catalysed by acetaldehyde dehydrogenase / alcohol dehydrogenase: EUS_24510.
  cis-3-Chloro-2-propene-1-ol => cis-3-Chloroallyl aldehyde. cis-3-Chloro-2-propene-1-ol + NAD+ <=> cis-3-Chloroallyl aldehyde + NADH + H+ (R05234, EC 1.1.1.1). Catalysed by acetaldehyde dehydrogenase / alcohol dehydrogenase: EUS_24510.

The pathway described above: Chloroalkane and chloroalkene degradation - Eubacterium siraeum 70/3
KEGG pathway esu00625
Class: Metabolism > Xenobiotics biodegradation and metabolism
